One subsystem of LPL_RA11 (Devlin-Moyer/macaw), a genome-scale metabolic model of Lactiplantibacillus plantarum WCFS1: 4 reactions and 3 genes.

reaction | equation | compartment | EC | gene rule | PMID
acetyl-CoA acetyltransferase;acetyl-CoA C-acetyltransferase;acetoacetyl-CoA beta-ketothiolase;acetoacetyl-CoA thiolase | 2 acetyl-CoA <=> acetoacetyl-CoA + coenzyme A | system | 2.3.1.9 | lp_0447 | -
butanol dehydrogenase | butan-1-ol + NAD+ <=> butan-1-al + NADH + H+ | system | - | lp_0329 | -
butanol dehydrogenas;butanal reductase;butanal reducatase | butan-1-ol + NADP+ <=> butan-1-al + NADPH + H+ | system | - | lp_0136 | -
butanal dehydrogenase | butan-1-al + coenzyme A + NAD(P)+ <=> butanoyl-CoA + NADH-P-OR-NOP + H+ | system | 1.2.1.57 | lp_0329 | -

Subsystem: pyruvate fermentation to butanol I